Valine, leucine and isoleucine degradation in an organism or community that the file does not name
Subsystem of SRR9275163.asm1 (Gibbons-Lab/2021_microbiome_course_data), a genome-scale metabolic model of an organism or community that the file does not name. It holds 6 reactions and 4 genes.
The model file names no subsystems; reactions are grouped by the subsystem or pathway that their identifiers have in BiGG, VMH, KEGG or MetaCyc, so a group may be only a fragment of its pathway.

- 2-Methylprop-2-enoyl-CoA + H2O → (S)-3-Hydroxyisobutyryl-CoA in the cytosol. 3-hydroxyacyl-CoA dehydratase (3-hydroxyisobutyryl-CoA) (mitochondria) (EC 4.2.1.17), no gene assigned.
- 3-Methylbut-2-enoyl-CoA + ATP + Bicarbonate → 3-Methylglutaconyl-CoA + ADP + H+ + Phosphate in the cytosol. Methylcrotonoyl-CoA carboxylase (EC 6.4.1.4), encoded by k141_18_7 or (k141_18_6 and k141_18_7).
- 3-Methylglutaconyl-CoA + H2O ⇌ Hydroxymethylglutaryl CoA in the cytosol. Methylglutaconyl-CoA hydratase (EC 4.2.1.18), no gene assigned.
- 4-Methyl-2-oxopentanoate + CoA + NAD+ ⇌ CO2 + Isovaleryl-CoA + NADH in the cytosol. 2-oxoisovalerate dehydrogenase (acylating; 4-methyl-2-oxopentaoate) (EC 1.2.1.25), encoded by k141_23_94 or k141_56_7.
- 3-Methyl-2-oxobutanoate + CoA + NAD+ → CO2 + Isobutyryl-CoA + NADH in the cytosol. 2-oxoisovalerate dehydrogenase (acylating; 3-methyl-2-oxobutanoate) (EC 1.2.1.25), encoded by k141_23_94 or k141_56_7.
- (S)-3-Methyl-2-oxopentanoate + CoA + NAD+ → 2-Methylbutanoyl-CoA + CO2 + NADH in the cytosol. 2-oxoisovalerate dehydrogenase (acylating; 3-methyl-2-oxopentanoate) (EC 1.2.1.25), encoded by k141_23_94 or k141_56_7.

Genes: k141_18_7, k141_18_6, k141_23_94, k141_56_7